De Novo Triacylglycerol Biosynthesis TG(18:1(11Z)/22:1(13Z)/22:1(13Z)) (SMP0075090, PW076106)

Organism: Bos taurus
Category: Metabolic

Reactions
1. NADH + Dihydroxyacetone phosphate + Hydrogen Ion => NAD + Glycerol 3-phosphate; enzyme: Glycerol-3-phosphate dehydrogenase [NAD(+)], cytoplasmic (GPD1)
2. Glycerol 3-phosphate + cis-Vaccenoyl-CoA => Coenzyme A + LPA(18:1(11Z)/0:0); enzyme: Dihydroxyacetone phosphate acyltransferase (GNPAT)
3. Transport: LPA(18:1(11Z)/0:0) [Mitochondrial Outer Membrane] => LPA(18:1(11Z)/0:0) [Endoplasmic Reticulum Membrane]
4. LPA(18:1(11Z)/0:0) + Erucoyl-CoA => Coenzyme A + PA(18:1(11Z)/22:1(13Z)); enzyme: 1-acyl-sn-glycerol-3-phosphate acyltransferase alpha (AGPAT1)
5. Water + PA(18:1(11Z)/22:1(13Z)) => DG(18:1(11Z)/22:1(13Z)/0:0) + Phosphate; enzyme: Lipin 1 (LPIN1)
6. DG(18:1(11Z)/22:1(13Z)/0:0) + Erucoyl-CoA => Coenzyme A + TG(18:1(11Z)/22:1(13Z)/22:1(13Z)); enzyme: Diacylglycerol O-acyltransferase 1 (DGAT1)

Linked pathways
Glycolysis via Dihydroxyacetone phosphate

Proteins
Glycerol-3-phosphate dehydrogenase [NAD(+)], cytoplasmic (GPD1, Q5EA88); Dihydroxyacetone phosphate acyltransferase (GNPAT, A4IF87); Lipin 1 (LPIN1, E1BPE8); Diacylglycerol O-acyltransferase 1 (DGAT1, Q8MK44); 1-acyl-sn-glycerol-3-phosphate acyltransferase alpha (AGPAT1, Q95JH2)

Metabolites
Coenzyme A; DG(18:1(11Z)/22:1(13Z)/0:0); Dihydroxyacetone phosphate; Erucoyl-CoA; Glycerol 3-phosphate; Hydrogen Ion; LPA(18:1(11Z)/0:0); NAD; NADH; PA(18:1(11Z)/22:1(13Z)); Phosphate; TG(18:1(11Z)/22:1(13Z)/22:1(13Z)); Water; cis-Vaccenoyl-CoA

Summary
A triglyceride (TG, triacylglycerol, TAG, or triacylglyceride) is an ester derived from glycerol and three fatty acids. Triglycerides are the main constituents of body fat in humans and other animals, as well as vegetable fat. They are also present in the blood to enable the bidirectional transference of adipose fat and blood glucose from the liver, and are a major component of human skin oils (Wikipedia). De novo biosynthesis of triglycerides is also known as the phosphatidic acid pathway, and it is mainly associated with the liver and adipose tissue. All membrane-localized enzymes are coloured dark green in the image. First, dihydroxyacetone phosphate (or glycerone phosphate) from glycolysis is used by the cytosolic enzyme glycerol-3-phosphate dehydrogenase [NAD(+)] to synthesize sn-glycerol 3-phosphate. Second, the mitochondrial outer membrane enzyme glycerol-3-phosphate acyltransferase esterifies an acyl-group to the sn-1 position of sn-glycerol 3-phosphate to form 1-acyl-sn-glycerol 3-phosphate (lysophosphatidic acid or LPA). The next three steps are localized to the endoplasmic reticulum membrane. The enzyme 1-acyl-sn-glycerol-3-phosphate acyltransferase converts LPA into phosphatidic acid (1,2-diacyl-sn-glycerol 3-phosphate) by esterifying an acyl-group to the sn-2 position of the glycerol backbone. Next, magnesium-dependent phosphatidate phosphatase catalyzes the conversion of phosphatidic acid into diacylglycerol. Last, the enzyme diacylglycerol O-acyltransferase synthesizes triacylglycerol from diacylglycerol and a fatty acyl-CoA.